Exchange and demand reactions in an organism or community that the file does not name
Subsystem of ModelinRefCondition_asn_L_c (bgoli/cbmpy-dev), a genome-scale metabolic model of an organism or community that the file does not name. It holds 61 reactions.

Boundary reactions, cytosol, both ways: DNA; Cyanophycin (multi-Larginyl-poli [L--aspartic acid]) polimer (n); Growing PHB granule; N1-(alpha-D-ribosyl)-5,6-dimethylbenzimidazole.

Boundary reactions, extracellular space, both ways: Phosphate; Fe3+; potassium; Sulfate; H2O; Cu2+; Fe2+; magnesium; Bicarbonate; O2; Sodium; Mn2+; Molybdate; Nitrate; nickel; Calcium; Co2+; H+; Zinc.

Boundary reactions, extracellular space, leaves the system: L-Alanine; L-Glutamate; L-Lysine; Glycine; Ammonium; L-Malate; Succinate; Spermidine; L-Histidine; Cyanate; H2; Pyruvate; L-Leucine; Acetate; Citrate; L-Serine; L-Glutamine; butane-2,3-diol; Putrescine; L-Arginine; D-Glucose; Fumarate; L-Proline; Ethanol; Urea; D-Fructose; CO2; Carbon monoxide; Sucrose; 2-Oxoglutarate; 2-(beta-D-Glucosyl)-sn-glycerol.

Boundary reactions, cytosol, leaves the system: L-Asparagine; Glycogen; 5-Methylthio-5-deoxy-D-ribulose 1-phosphate; PHB granule; DNA 5-methylcytosine; Cyanophycin (multi-Larginyl-poli [L--aspartic acid]) polimer (n+2).

Boundary reactions, extracellular space, enters the system: Photon.